AGORA2 Staphylococcus aureus PPUKM 261 2009: CoA synthesis
Organism: Staphylococcus aureus PPUKM 261 2009
11 reactions and 11 genes.

1. acyl-carrier protein synthase (ACPS1), EC 2.7.8.7
   apoprotein + CoA => acyl carrier protein + H+ + adenosine 3,5-bismonophosphate(4-)  (cytosol)
   Genes: C766_RS0111075
   MetaNetX MNXR81542

2. 3-methyl-2-oxobutanoate hydroxymethyltransferase (MOHMT), EC 2.1.2.11
   3-methyl-2-oxobutanoate + H2O + 5,10-Methylenetetrahydrofolate => 2-Dehydropantoate + 5,6,7,8-Tetrahydrofolate  (cytosol)
   Genes: 1235275.3.2801.peg
   MetaNetX MNXR3626

3. 2-dehydropantoate 2-reductase (DPR), EC 1.1.1.169
   2-Dehydropantoate + H+ + NADPH => NADP+ + (R)-Pantoate  (cytosol)
   Genes: 1235275.3.2626.peg or 1235275.3.2802.peg

4. pantothenate synthase (PANTS), EC 6.3.2.1
   beta-alanine + ATP + (R)-Pantoate => AMP + H+ + (R)-Pantothenate + Diphosphate  (cytosol)
   Genes: 1235275.3.2800.peg
   MetaNetX MNXR4088

5. Pantothenate Kinase (PNTK), EC 2.7.1.33
   ATP + (R)-Pantothenate => D-4-Phosphopantothenate + ADP + H+  (cytosol)
   Genes: 1235275.3.2308_8.peg
   Rhea 16376; KEGG R03018; MetaNetX MNXR103050

6. Phosphopantothenate-Cysteine Ligase (PPNCL3), EC 6.3.2.-, 6.3.2.5
   D-4-Phosphopantothenate + ATP + L-cysteine => N-((R)-4-Phosphopantothenoyl)-L-cysteine + AMP + H+ + Diphosphate  (cytosol)
   Genes: C766_RS0105985
   Rhea 25159; KEGG R04230; MetaNetX MNXR103120

7. Phosphopantothenoylcysteine Decarboxylase (PPCDC), EC 4.1.1.36
   N-((R)-4-Phosphopantothenoyl)-L-cysteine + H+ => CO2 + Pantetheine 4-phosphate  (cytosol)
   Genes: 1235275.3.1230.peg or 1235275.3.1872.peg
   Rhea 16796; KEGG R03269; MetaNetX MNXR103098

8. Phosphopantetheine Adenylyltransferase (Ec 2.7.7.3) (PTPAT)
   ATP + H+ + Pantetheine 4-phosphate => Dephospho-CoA + Diphosphate  (cytosol)
   Genes: 1235275.3.1137_15.peg
   MetaNetX MNXR4514

9. Dephospho Coenzyme A Kinase (DPCOAK), EC 2.7.1.24
   ATP + Dephospho-CoA => ADP + CoA + H+  (cytosol)
   Genes: 1235275.3.1740_12.peg
   Rhea 18248; KEGG R00130; MetaNetX MNXR97762

10. ATP:Pantothenate 4-Phosphotransferase (r0578), EC 2.7.1.33
   ATP + pantetheine <=> ADP + H+ + Pantetheine 4-phosphate  (cytosol)
   Genes: 1235275.3.2308_8.peg
   MetaNetX MNXR5843

11. (R)-4-Phosphopantothenate:L-Cysteine Ligase Ec:6.3.2.5 (r0671)
   D-4-Phosphopantothenate + CTP + L-cysteine => N-((R)-4-Phosphopantothenoyl)-L-cysteine + CMP + H+ + Diphosphate  (cytosol)
   Genes: 1235275.3.1230.peg
   MetaNetX MNXR4400

Genes: C766_RS0111075, 1235275.3.1740_12.peg, 1235275.3.2626.peg, 1235275.3.2802.peg, 1235275.3.2801.peg, 1235275.3.2800.peg, 1235275.3.2308_8.peg, 1235275.3.1230.peg, 1235275.3.1872.peg, C766_RS0105985, 1235275.3.1137_15.peg